One subsystem of Setaria_italica_SEED_model (dengxiao01/model_contorl), a genome-scale metabolic model of Setaria italica: 4 reactions and 3 genes.
The model file names no subsystems; reactions are grouped by the subsystem or pathway that their identifiers have in BiGG, VMH, KEGG or MetaCyc, so a group may be only a fragment of its pathway.

1. RXN-9241, EC 1.14.3.-
   O2 + 2 H+ + 2-methoxy-6-(all-trans-nonaprenyl)phenol → H2O + 2-methoxy-6-all trans-nonaprenyl-1,4-benzoquinol  (mitochondria_0)
   Genes: unknown gene

2. RXN-9242, EC 2.1.1.201
   S-Adenosyl-L-methionine + 2-methoxy-6-all trans-nonaprenyl-1,4-benzoquinol → S-Adenosyl-homocysteine + H+ + 2-methoxy-3-methyl-6-all-trans-nonaprenyl-1,4-benzoquinol  (mitochondria_0)
   Genes: Si026684m

3. 3 Demethylubiquinone 9 3 O methyltransferase m0, EC 2.1.1.64
   S-Adenosyl-L-methionine + 3-demethylubiquinol-9 ⇌ S-Adenosyl-homocysteine + H+ + 2,3-dimethoxy-5-methyl-6-[(2E,6E,10E,14E,18E,22E,26E,30E)-3,7,11,15,19,23,27,31,35-nonamethylhexatriaconta-2,6,10,14,18,22,26,30,34-nonaen-1-yl]benzene-1,4-diol  (mitochondria_0)
   Genes: Si036551m or Si006857m

4. RXN-9243, EC 1.14.-.-
   NADH + O2 + H+ + 2-methoxy-3-methyl-6-all-trans-nonaprenyl-1,4-benzoquinol ⇌ H2O + NAD + 3-demethylubiquinol-9  (mitochondria_0)
   Genes: unknown gene

Subsystem: ubiquinol-9 biosynthesis (prokaryotic)